One subsystem of Putida (Unsaif/metabolic_modelling_advancements), a genome-scale metabolic model of Pseudomonas putida KT2440: 133 reactions and 137 genes.
The model file names no subsystems; reactions are grouped by the subsystem or pathway that their identifiers have in BiGG, VMH, KEGG or MetaCyc, so a group may be only a fragment of its pathway.

1. 4-aminobenzoate synthase, EC 4.1.3.38
   4-amino-4-deoxychorismate => 4-Aminobenzoate + H+ + Pyruvate  (cytosol)
   Genes: NP_744071.1

2. 1-deoxy-D-xylulose 5-phosphate synthase, EC 2.2.1.7
   Glyceraldehyde 3-phosphate + H+ + Pyruvate => CO2 + 1-deoxy-D-xylulose 5-phosphate  (cytosol)
   Genes: NP_742690.2

3. 1-deoxy-D-xylulose reductoisomerase, EC 1.1.1.267
   1-deoxy-D-xylulose 5-phosphate + H+ + Nicotinamide adenine dinucleotide phosphate - reduced => 2-C-methyl-D-erythritol 4-phosphate + Nicotinamide adenine dinucleotide phosphate  (cytosol)
   Genes: NP_743754.1

4. 2-C-methyl-D-erythritol 4-phosphate cytidylyltransferase, EC 2.7.7.60
   2-C-methyl-D-erythritol 4-phosphate + CTP + H+ => 4-(cytidine 5'-diphospho)-2-C-methyl-D-erythritol + Diphosphate  (cytosol)
   Genes: NP_743771.1

5. 4-(cytidine 5'-diphospho)-2-C-methyl-D-erythritol kinase, EC 2.7.1.148
   4-(cytidine 5'-diphospho)-2-C-methyl-D-erythritol + ATP => 2-phospho-4-(cytidine 5'-diphospho)-2-C-methyl-D-erythritol + ADP + H+  (cytosol)
   Genes: NP_742884.1

6. 2-C-methyl-D-erythritol 2,4-cyclodiphosphate synthase, EC 4.6.1.12
   2-phospho-4-(cytidine 5'-diphospho)-2-C-methyl-D-erythritol => 2-C-methyl-D-erythritol 2,4-cyclodiphosphate + CMP  (cytosol)
   Genes: NP_743775.1

7. 2C-methyl-D-erythritol 2,4 cyclodiphosphate dehydratase
   2-C-methyl-D-erythritol 2,4-cyclodiphosphate + Nicotinamide adenine dinucleotide - reduced => 1-hydroxy-2-methyl-2-(E)-butenyl 4-diphosphate + H2O + Nicotinamide adenine dinucleotide  (cytosol)
   Genes: NP_742706.1

8. 1-hydroxy-2-methyl-2-(E)-butenyl 4-diphosphate reductase (dmpp), EC 1.17.1.2
   H+ + 1-hydroxy-2-methyl-2-(E)-butenyl 4-diphosphate + Nicotinamide adenine dinucleotide - reduced => Dimethylallyl diphosphate + H2O + Nicotinamide adenine dinucleotide  (cytosol)
   Genes: NP_743928.3

9. Dimethylallyltranstransferase, EC 2.5.1.1
   Dimethylallyl diphosphate + Isopentenyl diphosphate => Geranyl diphosphate + Diphosphate  (cytosol)
   Genes: NP_742691.1

10. Geranyltranstransferase, EC 2.5.1.10
   Geranyl diphosphate + Isopentenyl diphosphate => Farnesyl diphosphate + Diphosphate  (cytosol)
   Genes: NP_742691.1

11. Heme O synthase, EC 2.5.1.-
   Farnesyl diphosphate + H2O + Protoheme => Heme O + Diphosphate  (cytosol)
   Genes: NP_742280.1 or NP_742977.1

12. Octaprenyl pyrophosphate synthase, EC 2.5.1.90
   Farnesyl diphosphate + 5 Isopentenyl diphosphate => All-trans-Octaprenyl diphosphate + 5 Diphosphate  (cytosol)
   Genes: NP_742848.1

13. 1,4-dihydroxy-2-naphthoate octaprenyltransferase
   1,4-Dihydroxy-2-naphthoate + All-trans-Octaprenyl diphosphate => 2-Demethylmenaquinone 8 + CO2 + H+ + Diphosphate  (cytosol)

14. S-adenosylmethione:2-demethylmenaquinone methyltransferase
   2-Demethylmenaquinone 8 + S-Adenosyl-L-methionine => S-Adenosyl-L-homocysteine + H+ + Menaquinone 8  (cytosol)
   Genes: NP_744234.1 or NP_747113.1

15. Hydroxybenzoate octaprenyltransferase, EC 2.5.1.39
   4-Hydroxybenzoate + All-trans-Octaprenyl diphosphate => 3-Octaprenyl-4-hydroxybenzoate + Diphosphate  (cytosol)
   Genes: NP_747419.1

16. Octaprenyl-hydroxybenzoate decarboxylase, EC 4.1.1.98
   3-Octaprenyl-4-hydroxybenzoate + H+ => 2-Octaprenylphenol + CO2  (cytosol)
   Genes: NP_747314.2

17. 2-Octaprenylphenol hydroxylase
   2-Octaprenylphenol + 0.5 O2 => 2-Octaprenyl-6-hydroxyphenol  (cytosol)
   Genes: YP_009237195.1

18. Undecaprenyl diphosphate synthase, EC 2.5.1, 2.5.1.31, 2.5.1.
   Farnesyl diphosphate + 8 Isopentenyl diphosphate => 8 Diphosphate + Undecaprenyl diphosphate  (cytosol)
   Genes: NP_743752.1

19. Isopentenyl-diphosphate D-isomerase, EC 5.3.3.2
   Isopentenyl diphosphate <=> Dimethylallyl diphosphate  (cytosol)
   Genes: NP_742728.1

20. 1-hydroxy-2-methyl-2-(E)-butenyl 4-diphosphate reductase (ipdp), EC 1.17.1.2
   H+ + 1-hydroxy-2-methyl-2-(E)-butenyl 4-diphosphate + Nicotinamide adenine dinucleotide - reduced => H2O + Isopentenyl diphosphate + Nicotinamide adenine dinucleotide  (cytosol)
   Genes: NP_742768.1 or NP_743928.3

21. Pyridoxine 5'-phosphate synthase
   1-deoxy-D-xylulose 5-phosphate + Nicotinamide adenine dinucleotide + O-Phospho-4-hydroxy-L-threonine => CO2 + H+ + 2 H2O + Nicotinamide adenine dinucleotide - reduced + Pyridoxine 5'-phosphate + Phosphate  (cytosol)
   Genes: NP_742569.1 and NP_743594.1

22. Pyridoxine 5'-phosphate oxidase, EC 1.4.3.5
   O2 + Pyridoxine 5'-phosphate => Hydrogen peroxide + Pyridoxal 5'-phosphate  (cytosol)
   Genes: NP_743290.1

23. Pyridoxal 5-phosphate phosphatase, EC 3.1.3.74
   H2O + Pyridoxal 5'-phosphate => Phosphate + Pyridoxal  (cytosol)
   Genes: NP_747458.1

24. Pyridoxal kinase, EC 2.7.1.35
   ATP + Pyridoxal => ADP + H+ + Pyridoxal 5'-phosphate  (cytosol)

25. Pyridoxine 5-phosphate phosphatase, EC 3.1.3.74
   H2O + Pyridoxine 5'-phosphate => Phosphate + Pyridoxine  (cytosol)
   Genes: NP_747458.1

26. Thiazole phosphate synthesis
   ATP + L-Cysteine + 1-deoxy-D-xylulose 5-phosphate + L-Tyrosine => 4-Methyl-5-(2-phosphoethyl)-thiazole + L-Alanine + AMP + CO2 + H+ + H2O + Diphosphate + 4-Hydroxy-benzyl alcohol  (cytosol)
   Genes: NP_742682.1

27. Thiamine-phosphate diphosphorylase, EC 2.5.1.3
   2-Methyl-4-amino-5-hydroxymethylpyrimidine diphosphate + 4-Methyl-5-(2-phosphoethyl)-thiazole + H+ => Diphosphate + Thiamin monophosphate  (cytosol)
   Genes: NP_746888.1

28. Thiamine-phosphate kinase, EC 2.7.4.16
   ATP + Thiamin monophosphate => ADP + Thiamine diphosphate  (cytosol)
   Genes: NP_742682.1 or NP_747146.1

29. Thiamin pyrophosphatase, EC 3.6.1.15
   H2O + Thiamine diphosphate => H+ + Phosphate + Thiamin monophosphate  (cytosol)
   Genes: NP_745786.1 or NP_746143.1

30. Acidphosphatase, EC 3.1.3.2
   2 H2O + Thiamine diphosphate => H+ + 2 Phosphate + Thiamin  (cytosol)

31. S-adenosylmethione:2-demthylmenaquinole methyltransferase (menaquinone 8), EC 2.1.1.163
   2-Demethylmenaquinol 8 + S-Adenosyl-L-methionine => S-Adenosyl-L-homocysteine + H+ + Menaquinol 8  (cytosol)
   Genes: NP_747113.1

32. 4-amino-2-methyl-5-phosphomethylpyrimidine synthetase
   5-amino-1-(5-phospho-D-ribosyl)imidazole + H2O + Nicotinamide adenine dinucleotide => 4-Amino-2-methyl-5-phosphomethylpyrimidine + 2 Formate + 3 H+ + Nicotinamide adenine dinucleotide - reduced  (cytosol)
   Genes: NP_747025.1

33. Phosphomethylpyrimidine kinase, EC 2.7.4.7
   4-Amino-2-methyl-5-phosphomethylpyrimidine + ATP => 2-Methyl-4-amino-5-hydroxymethylpyrimidine diphosphate + ADP  (cytosol)
   Genes: NP_746887.1 or NP_746888.1

34. 2-Methyl-4-amino-5-hydroxymethylpyrimidine diphosphatase
   2-Methyl-4-amino-5-hydroxymethylpyrimidine diphosphate + H2O => 4-Amino-2-methyl-5-phosphomethylpyrimidine + H+ + Phosphate  (cytosol)
   Genes: NP_745786.1 or NP_746143.1

35. 5-amino-6-(5-phosphoribosylamino)uracil reductase, EC 1.1.1.193
   5-Amino-6-(5'-phosphoribosylamino)uracil + H+ + Nicotinamide adenine dinucleotide phosphate - reduced => 5-Amino-6-(5'-phosphoribitylamino)uracil + Nicotinamide adenine dinucleotide phosphate  (cytosol)
   Genes: NP_742677.1

36. Pyrimidine phosphatase, EC 3.1.3.-
   5-Amino-6-(5'-phosphoribitylamino)uracil + H2O => 4-(1-D-Ribitylamino)-5-aminouracil + Phosphate  (cytosol)
   Genes: NP_746674.1

37. Riboflavin synthase, EC 2.5.1.78
   4-(1-D-Ribitylamino)-5-aminouracil + 3,4-dihydroxy-2-butanone 4-phosphate => 6,7-Dimethyl-8-(1-D-ribityl)lumazine + 2 H2O + Phosphate  (cytosol)
   Genes: NP_742680.1 or NP_745060.1

38. Riboflavin synthase, EC 2.5.1.9
   2 6,7-Dimethyl-8-(1-D-ribityl)lumazine => 4-(1-D-Ribitylamino)-5-aminouracil + Riboflavin  (cytosol)
   Genes: NP_742678.1

39. Flavin reductase (NAD), EC 1.5.1.41
   H+ + Nicotinamide adenine dinucleotide - reduced + Riboflavin => Nicotinamide adenine dinucleotide + Reduced riboflavin  (cytosol)
   Genes: NP_747313.1

40. Riboflavin kinase, EC 2.7.1.26
   ATP + Riboflavin => ADP + FMN + H+  (cytosol)
   Genes: NP_742764.1 or NP_744202.1

41. FMN adenylyltransferase, EC 2.7.7.2
   ATP + FMN + H+ => Flavin adenine dinucleotide oxidized + Diphosphate  (cytosol)
   Genes: NP_742764.1

42. FMN reductase, EC 1.5.1.42
   FMN + H+ + Nicotinamide adenine dinucleotide - reduced => Reduced FMN + Nicotinamide adenine dinucleotide  (cytosol)
   Genes: NP_742477.1 or NP_744908.2 or NP_746257.1 or NP_747313.1

43. FMN reductase, EC 1.5.1.39
   FMN + H+ + Nicotinamide adenine dinucleotide phosphate - reduced => Reduced FMN + Nicotinamide adenine dinucleotide phosphate  (cytosol)
   Genes: NP_742404.1 or NP_744908.2 or NP_746257.1 or NP_747313.1

44. Aspartate 1-decarboxylase, EC 4.1.1.15
   L-Aspartate + H+ => Beta-Alanine + CO2  (cytosol)
   Genes: NP_744697.1

45. Pantothenate synthase, EC 6.3.2.1
   Beta-Alanine + ATP + (R)-Pantoate => AMP + H+ + (R)-Pantothenate + Diphosphate  (cytosol)
   Genes: NP_746809.1

46. Pantothenate kinase, EC 2.7.1.33
   ATP + (R)-Pantothenate => D-4'-Phosphopantothenate + ADP + H+  (cytosol)
   Genes: NP_742604.1

47. L-aspartate oxidase, EC 1.4.3.16
   L-Aspartate + O2 => H+ + Hydrogen peroxide + Iminoaspartate  (cytosol)
   Genes: NP_743584.1

48. Quinolinate synthase, EC 2.5.1.72
   Dihydroxyacetone phosphate + Iminoaspartate => 2 H2O + Phosphate + Quinolinate  (cytosol)
   Genes: NP_743391.1

49. Nicotinate-nucleotide diphosphorylase (carboxylating), EC 2.4.2.19
   2 H+ + 5-Phospho-alpha-D-ribose 1-diphosphate + Quinolinate => CO2 + Nicotinate D-ribonucleotide + Diphosphate  (cytosol)
   Genes: NP_742948.1

50. Biotin synthase (ala-L producing)
   L-Cysteine + Dethiobiotin => L-Alanine + Biotin + 2 H+  (cytosol)
   Genes: NP_742529.1

51. Biotin synthase, EC 2.8.1.6
   Dethiobiotin + 2 Sulfur <=> Biotin + Hydrogen sulfide  (cytosol)

52. Biotin synthase, EC 2.8.1.6
   S-Adenosyl-L-methionine + Dethiobiotin + Sulfur => Biotin + 5'-Deoxyadenosine + H+ + L-Methionine  (cytosol)
   Genes: NP_742529.1

53. 5'-deoxyadenosine nuclosidase
   5'-Deoxyadenosine + H2O => 5'-deoxyribose + Adenine  (cytosol)
   Genes: NP_745397.1

54. Chorismate pyruvate lyase, EC 4.1.3.40
   Chorismate => 4-Hydroxybenzoate + Pyruvate  (cytosol)
   Genes: NP_747418.1

55. Cyclic pyranopterin monophosphate synthase, EC 4.1.99.18
   GTP + H2O => Cyclic pyranopterin monophosphate + Diphosphate  (cytosol)
   Genes: NP_743452.1 and NP_744120.1

56. Molybdopterin synthase
   Cyclic pyranopterin monophosphate + Cu2+ + 2 MoaD Protein with thiocarboxylate => 5 H+ + 2 MoaD Protein with carboxylate + Molybdopterin  (cytosol)
   Genes: NP_743453.1 and NP_743454.1

57. Molybdopterin synthase sulfurylase
   ATP + H+ + MoaD Protein with carboxylate => MoaD Protein with bound AMP + Diphosphate  (cytosol)
   Genes: NP_742896.1

58. MoaD sulfuration (nadh, assumed)
   IscS with bound sulfur + MoaD Protein with bound AMP + Nicotinamide adenine dinucleotide - reduced => AMP + IscS sulfur acceptor protein + MoaD Protein with thiocarboxylate + Nicotinamide adenine dinucleotide  (cytosol)
   Genes: NP_743003.1 and NP_743453.1

59. ISC Cysteine desulfuration
   L-Cysteine + IscS sulfur acceptor protein => L-Alanine + IscS with bound sulfur  (cytosol)
   Genes: NP_743003.1

60. ISC [2Fe-2S] regeneration
   [2Fe-1S] desulfurated iron-sulfur cluster + IscS with bound sulfur + IscU scaffold protein => 4 H+ + IscS sulfur acceptor protein + IscU with bound [2Fe-2S] cluster  (cytosol)
   Genes: NP_743003.1 and NP_743004.1

61. ISC [2Fe-2S] Synthesis II
   Flavin adenine dinucleotide reduced + 2 Fe2+ + 2 IscS with bound sulfur + IscU with bound [2Fe-2S] cluster => Flavin adenine dinucleotide oxidized + 6 H+ + 2 IscS sulfur acceptor protein + IscU with two bound [2Fe-2S] clusters  (cytosol)
   Genes: NP_743003.1 and NP_743004.1 and NP_747326.1

62. ISC [4Fe-4S] Reduction
   Flavin adenine dinucleotide reduced + 2 H+ + IscU with two bound [2Fe-2S] clusters => Flavin adenine dinucleotide oxidized + IscU with bound [4Fe-4S] cluster  (cytosol)
   Genes: NP_743004.1

63. ISC [4Fe-4S] Transfer
   4 H+ + IscU with bound [4Fe-4S] cluster => [4Fe-4S] iron-sulfur cluster + IscU scaffold protein  (cytosol)
   Genes: NP_743004.1 and NP_743005.1

64. Lipoate synthase
   [4Fe-4S] iron-sulfur cluster + 2 S-Adenosyl-L-methionine + H+ + Nicotinamide adenine dinucleotide + Octanoate (protein bound) => [2Fe-2S] iron-sulfur cluster + 2 5'-Deoxyadenosine + 2 Fe2+ + Lipoate (protein bound) + 2 L-Methionine + Nicotinamide adenine dinucleotide - reduced  (cytosol)
   Genes: NP_746905.1

65. Biotin synthase
   [2Fe-2S] iron-sulfur cluster + S-Adenosyl-L-methionine + Dethiobiotin => [2Fe-1S] desulfurated iron-sulfur cluster + Biotin + 5'-Deoxyadenosine + H+ + L-Methionine  (cytosol)
   Genes: NP_742529.1

66. Ferrochelatase, EC 4.99.1.1
   Fe2+ + Protoporphyrin => 2 H+ + Protoheme  (cytosol)
   Genes: NP_742905.1

67. Sirohydrochlorin ferrochelatase, EC 4.99.1.4
   Fe2+ + Sirohydrochlorin => 3 H+ + Siroheme  (cytosol)
   Genes: NP_746129.1

68. ISC [2Fe-2S] Transfer
   4 H+ + IscU with bound [2Fe-2S] cluster => [2Fe-2S] iron-sulfur cluster + IscU scaffold protein  (cytosol)
   Genes: NP_743004.1 and NP_743005.1

69. Molybdopterin adenylyltransferase, EC 2.7.7.75
   ATP + H+ + Molybdopterin => Adenylated molybdopterin + Diphosphate  (cytosol)
   Genes: NP_746709.1

70. Bis-molybdenum cofactor synthase
   Molybdenum cofactor + Adenylated molybdopterin => AMP + Bis-molybdenum cofactor + Cu2+  (cytosol)
   Genes: NP_744272.1

71. Bis-molybdopterin guanine dinucleotide synthase (single GDP)
   Bis-molybdenum cofactor + GTP + H+ => Bis-molybdopterin mono-guanine dinucleotide + Diphosphate  (cytosol)
   Genes: NP_745595.1

72. Bis-molybdopterin guanine dinucleotide synthase
   Bis-molybdopterin mono-guanine dinucleotide + GTP + H+ => Bis-molybdopterin guanine dinucleotide + Diphosphate  (cytosol)
   Genes: NP_745595.1

73. Molybdenum cofactor synthase
   2 H+ + Molybdate + Adenylated molybdopterin => AMP + Cu2+ + H2O + Molybdenum cofactor  (cytosol)
   Genes: NP_744272.1

74. 3,4-Dihydroxy-2-butanone-4-phosphate synthase, EC 4.1.99.12
   D-Ribulose 5-phosphate => 3,4-dihydroxy-2-butanone 4-phosphate + Formate + H+  (cytosol)
   Genes: NP_742679.3 or NP_742693.1 or NP_745943.1

75. Dihydrofolate synthase, EC 6.3.2.17
   ATP + Dihydropteroate + L-Glutamate => ADP + 7,8-Dihydrofolate + H+ + Phosphate  (cytosol)
   Genes: NP_744147.1

76. Dihydrofolate reductase, EC 1.5.1.3
   7,8-Dihydrofolate + H+ + Nicotinamide adenine dinucleotide phosphate - reduced <=> Nicotinamide adenine dinucleotide phosphate + 5,6,7,8-Tetrahydrofolate  (cytosol)
   Genes: NP_746741.1 or NP_747233.1

77. Erythrose 4-phosphate dehydrogenase, EC 1.2.1.72
   D-Erythrose 4-phosphate + H2O + Nicotinamide adenine dinucleotide <=> 4-Phospho-D-erythronate + 2 H+ + Nicotinamide adenine dinucleotide - reduced  (cytosol)
   Genes: NP_747067.1

78. Erythronate 4-phosphate (4per) dehydrogenase, EC 1.1.1.290
   4-Phospho-D-erythronate + Nicotinamide adenine dinucleotide <=> H+ + Nicotinamide adenine dinucleotide - reduced + 2-Oxo-3-hydroxy-4-phosphobutanoate  (cytosol)
   Genes: NP_744266.1 or NP_744678.1

79. O-Phospho-4-hydroxy-L-threonine:2-oxoglutarate aminotransferase, EC 2.6.1.52
   L-Glutamate + 2-Oxo-3-hydroxy-4-phosphobutanoate <=> 2-Oxoglutarate + O-Phospho-4-hydroxy-L-threonine  (cytosol)
   Genes: NP_743924.1

80. 4-Hydroxy-L-threonine synthase, EC 4.2.3.1
   H2O + O-Phospho-4-hydroxy-L-threonine => 4-Hydroxy-L-threonine + Phosphate  (cytosol)
   Genes: NP_743629.1

81. 4-Hydroxy-L-threonine kinase, EC 2.7.1
   4-Hydroxy-L-threonine + ATP => ADP + H+ + O-Phospho-4-hydroxy-L-threonine  (cytosol)

82. FAD reductase, EC 1.5.1.45
   Flavin adenine dinucleotide oxidized + H+ + Nicotinamide adenine dinucleotide - reduced => Flavin adenine dinucleotide reduced + Nicotinamide adenine dinucleotide  (cytosol)
   Genes: NP_744841.2 or NP_747313.1

83. Fe(III) reduction
   Flavin adenine dinucleotide reduced + 2 Fe3+ => Flavin adenine dinucleotide oxidized + 2 Fe2+ + 2 H+  (cytosol)
   Genes: NP_747313.1

84. GDP diphosphokinase, EC 2.7.6.5
   ATP + GDP => AMP + H+ + Guanosine 3',5'-bis(diphosphate)  (cytosol)
   Genes: NP_744598.1

85. Guanosine-3',5'-bis(diphosphate) 3'-diphosphatase, EC 3.1.7.2
   H2O + Guanosine 3',5'-bis(diphosphate) => GDP + Diphosphate  (cytosol)
   Genes: NP_744598.1 or NP_747403.1

86. Gamma-glutamylcysteine synthetase, EC 6.3.2.2
   ATP + L-Cysteine + L-Glutamate => ADP + Gamma-L-Glutamyl-L-cysteine + H+ + Phosphate  (cytosol)
   Genes: NP_742411.1

87. Glutathione synthetase, EC 6.3.2.3
   ATP + Gamma-L-Glutamyl-L-cysteine + Glycine => ADP + Reduced glutathione + H+ + Phosphate  (cytosol)
   Genes: NP_747095.1

88. Formaldehyde glutathione ligase (spontaneous), EC 4.4.1.22
   Formaldehyde + Reduced glutathione <=> Hydroxymethylglutathione  (cytosol)
   Genes: none (spontaneous)

89. Formaldehyde dehydrogenase, EC 1.1.1, 1.1.1.284
   Hydroxymethylglutathione + Nicotinamide adenine dinucleotide <=> S-Formylglutathione + H+ + Nicotinamide adenine dinucleotide - reduced  (cytosol)
   Genes: NP_743773.1

90. S-Formylglutathione hydralase, EC 3.1.2.12
   S-Formylglutathione + H2O => Formate + Reduced glutathione + H+  (cytosol)
   Genes: NP_743774.1

91. Glutathione oxidoreductase, EC 1.8.1.7
   Oxidized glutathione + H+ + Nicotinamide adenine dinucleotide phosphate - reduced <=> 2 Reduced glutathione + Nicotinamide adenine dinucleotide phosphate  (cytosol)
   Genes: NP_745949.1

92. Glutathione hydralase (periplasmic), EC 3.4.19, 3.4.19.13
   Reduced glutathione + H2O => Cys-Gly + L-Glutamate  (periplasm)
   Genes: NP_746768.1

93. GTP cyclohydrolase I, EC 3.5.4.16
   GTP + H2O => 2-Amino-4-hydroxy-6-(erythro-1,2,3-trihydroxypropyl)dihydropteridine triphosphate + Formate + H+  (cytosol)
   Genes: NP_743978.1 or NP_744660.1

94. Dihydroneopterin triphosphate pyrophosphatase, EC 3.6.1.67
   2-Amino-4-hydroxy-6-(erythro-1,2,3-trihydroxypropyl)dihydropteridine triphosphate + H2O => Dihydroneopterin monophosphate + H+ + Diphosphate  (cytosol)
   Genes: NP_743223.1 or NP_743507.1 or NP_746377.2 or NP_746626.1 or NP_747240.1 or NP_747247.1

95. Dihydroneopterin monophosphate dephosphorylase, EC 3.6.1.-
   Dihydroneopterin monophosphate + H2O => Dihydroneopterin + Phosphate  (cytosol)
   Genes: NP_745786.1 or NP_746377.2 or NP_746626.1 or NP_747240.1 or NP_747247.1

96. GTP diphosphokinase, EC 2.7.6.5
   ATP + GTP => AMP + Guanosine 3'-diphosphate 5'-triphosphate + H+  (cytosol)
   Genes: NP_743813.1 or NP_744598.1

97. Guanosine 3'-diphosphate 5'-triphosphate 3'-diphosphatase, EC 3.1.7.2
   Guanosine 3'-diphosphate 5'-triphosphate + H2O => GTP + Diphosphate  (cytosol)
   Genes: NP_744598.1

98. Guanosine-5'-triphosphate,3'-diphosphate diphosphatase, EC 3.6.1.40
   Guanosine 3'-diphosphate 5'-triphosphate + H2O => H+ + Phosphate + Guanosine 3',5'-bis(diphosphate)  (cytosol)
   Genes: NP_747317.1

99. Hydroxyethylthiazole kinase, EC 2.7.1.50
   4-Methyl-5-(2-hydroxyethyl)-thiazole + ATP => 4-Methyl-5-(2-phosphoethyl)-thiazole + ADP + H+  (cytosol)

100. Hydroxymethylpyrimidine kinase (ATP), EC 2.7.1.49
   4-Amino-5-hydroxymethyl-2-methylpyrimidine + ATP => 4-Amino-2-methyl-5-phosphomethylpyrimidine + ADP + H+  (cytosol)
   Genes: NP_742946.1 or NP_746887.1 or NP_746888.1

101. Isochorismate synthase, EC 5.4.4.2
   Chorismate <=> Isochorismate  (cytosol)

102. Isochorismatase, EC 3.3.2.1
   H2O + Isochorismate => 2,3-Dihydro-2,3-dihydroxybenzoate + Pyruvate  (cytosol)

103. 2,3-dihydro-2,3-dihydroxybenzoate dehydrogenase, EC 1.3.1.28
   2,3-Dihydro-2,3-dihydroxybenzoate + Nicotinamide adenine dinucleotide <=> 2,3-Dihydroxybenzoate + H+ + Nicotinamide adenine dinucleotide - reduced  (cytosol)
   Genes: NP_745133.1

104. 2,3-dihydroxybenzoate adenylate synthase, EC 2.7.7.58
   2,3-Dihydroxybenzoate + ATP + H+ => (2,3-Dihydroxybenzoyl)adenylate + Diphosphate  (cytosol)

105. Enterochelin synthase
   3 (2,3-Dihydroxybenzoyl)adenylate + 3 L-seryl-AMP => 6 AMP + Enterochelin + 6 H+  (cytosol)
   Genes: NP_743343.1

106. Lipoyl(octanoyl) transferase
   H+ + Octanoyl-ACP (n-C8:0ACP) => Acyl carrier protein + Octanoate (protein bound)  (cytosol)
   Genes: NP_746906.1

107. 3-methyl-2-oxobutanoate hydroxymethyltransferase, EC 2.1.2.11
   3-Methyl-2-oxobutanoate + H2O + 5,10-Methylenetetrahydrofolate => 2-Dehydropantoate + 5,6,7,8-Tetrahydrofolate  (cytosol)
   Genes: NP_746808.1

108. 2-dehydropantoate 2-reductase, EC 1.1.1.169
   2-Dehydropantoate + H+ + Nicotinamide adenine dinucleotide phosphate - reduced => Nicotinamide adenine dinucleotide phosphate + (R)-Pantoate  (cytosol)
   Genes: NP_743510.1 or NP_744474.1 or NP_745142.1

109. NAD diphosphatase, EC 3.6.1.9
   H2O + Nicotinamide adenine dinucleotide => AMP + 2 H+ + NMN  (cytosol)
   Genes: NP_746157.1 or NP_746390.1

110. NMN nucleosidase, EC 3.2.2.14
   H2O + NMN => H+ + Nicotinamide + Alpha-D-Ribose 5-phosphate  (cytosol)

111. Nicotinamidase, EC 3.5.1.19
   H2O + Nicotinamide => Nicotinate + Ammonium  (cytosol)
   Genes: NP_742872.1 or NP_744382.1 or NP_747349.1 or NP_747356.1

112. Nicotinic acid mononucleotide pyrophosphorylase, EC 6.3.4.21
   ATP + H2O + Nicotinate + 5-Phospho-alpha-D-ribose 1-diphosphate => ADP + Nicotinate D-ribonucleotide + Phosphate + Diphosphate  (cytosol)
   Genes: NP_746973.1

113. NAD kinase, EC 2.7.1.23
   ATP + Nicotinamide adenine dinucleotide => ADP + H+ + Nicotinamide adenine dinucleotide phosphate  (cytosol)
   Genes: NP_744162.1

114. NAD synthase (nh3), EC 6.3.1.5
   ATP + Deamino-NAD+ + Ammonium => AMP + H+ + Nicotinamide adenine dinucleotide + Diphosphate  (cytosol)
   Genes: NP_745163.1

115. Nmn hydrolysis, EC 3.1.3.5
   H2O + NMN => Phosphate + N Ribosylnicotinamide C11H15N2O5  (extracellular space)
   Genes: NP_744490.1

116. Naphthoate synthase, EC 4.1.3.36
   O-Succinylbenzoyl-CoA => Coenzyme A + 1,4-Dihydroxy-2-naphthoate  (cytosol)
   Genes: NP_743815.1

117. Phosphopantothenoylcysteine decarboxylase, EC 4.1.1.36
   N-((R)-4-Phosphopantothenoyl)-L-cysteine + H+ => CO2 + Pantetheine 4'-phosphate  (cytosol)
   Genes: NP_747386.1

118. Pantetheine-phosphate adenylyltransferase, EC 2.7.7.3
   ATP + H+ + Pantetheine 4'-phosphate => Dephospho-CoA + Diphosphate  (cytosol)
   Genes: NP_747224.1

119. Dephospho-CoA kinase, EC 2.7.1.24
   ATP + Dephospho-CoA => ADP + Coenzyme A + H+  (cytosol)
   Genes: NP_742792.1

120. Ribosylnicotinamide kinase, EC 2.7.1.22
   ATP + N Ribosylnicotinamide C11H15N2O5 => ADP + H+ + NMN  (cytosol)
   Genes: NP_746335.1

121. (L-seryl)adenylate synthase
   ATP + H+ + L-Serine <=> Diphosphate + L-seryl-AMP  (cytosol)
   Genes: NP_745918.1

122. Coproporphyrinogen oxidase (O2 required), EC 1.3.3.3
   Coproporphyrinogen III + 2 H+ + O2 => 2 CO2 + 2 H2O + Protoporphyrinogen IX  (cytosol)
   Genes: NP_742243.1

123. Protoporphyrinogen oxidase (aerobic), EC 1.3.3.4
   1.5 O2 + Protoporphyrinogen IX => 3 H2O + Protoporphyrin  (cytosol)
   Genes: NP_742597.1 or NP_742895.1

124. Oxygen Independent coproporphyrinogen-III oxidase, EC 1.3.99.22
   2 S-Adenosyl-L-methionine + Coproporphyrinogen III => 2 CO2 + 2 5'-Deoxyadenosine + 2 L-Methionine + Protoporphyrinogen IX  (cytosol)
   Genes: NP_746380.1 or NP_747202.1

125. Glutamate-1-semialdehyde aminotransferase, EC 5.4.3.8
   L-Glutamate 1-semialdehyde <=> 5-Amino-4-oxopentanoate  (cytosol)
   Genes: NP_746889.1

126. Porphobilinogen synthase, EC 4.2.1.24
   2 5-Amino-4-oxopentanoate => H+ + 2 H2O + Porphobilinogen  (cytosol)
   Genes: NP_745057.1 or NP_745465.1

127. Hydroxymethylbilane synthase, EC 4.3.1.8
   H2O + 4 Porphobilinogen => Hydroxymethylbilane + 4 Ammonium  (cytosol)
   Genes: NP_742355.1

128. Uroporphyrinogen-III synthase, EC 4.2.1.75
   Hydroxymethylbilane => H2O + Uroporphyrinogen III  (cytosol)
   Genes: NP_742356.1

129. Uroporphyrinogen methyltransferase, EC 2.1.1.107
   2 S-Adenosyl-L-methionine + Uroporphyrinogen III => 2 S-Adenosyl-L-homocysteine + Dihydrosirohydrochlorin + H+  (cytosol)
   Genes: NP_742357.1 or NP_744240.1 or NP_746129.1

130. Sirohydrochlorin dehydrogenase (NAD), EC 1.3.1.76
   Dihydrosirohydrochlorin + Nicotinamide adenine dinucleotide => H+ + Nicotinamide adenine dinucleotide - reduced + Sirohydrochlorin  (cytosol)
   Genes: NP_746129.1

131. Uroporphyrinogen decarboxylase (uroporphyrinogen III), EC 4.1.1.37
   4 H+ + Uroporphyrinogen III => 4 CO2 + Coproporphyrinogen III  (cytosol)
   Genes: NP_747175.1

132. Glutamyl-tRNA reductase, EC 1.2.1.70
   L-Glutamyl-tRNA(Glu) + H+ + Nicotinamide adenine dinucleotide phosphate - reduced => L-Glutamate 1-semialdehyde + Nicotinamide adenine dinucleotide phosphate + TRNA (Glu)  (cytosol)
   Genes: NP_742893.1

133. Glutamyl-tRNA synthetase, EC 6.1.1.24
   ATP + L-Glutamate + TRNA (Glu) => AMP + L-Glutamyl-tRNA(Glu) + Diphosphate  (cytosol)
   Genes: NP_744128.1 or NP_746803.1

Subsystem: Cofactor and Prosthetic Group Biosynthesis